One subsystem of blankName (saracardoso/Metabolic_Models), a genome-scale metabolic model of Homo sapiens: 45 reactions and 44 genes.

1. MAR07200, EC 2.4.2.26
   [protein]-L-serine + UDP-xylose -> H+ + UDP + Xyl-L-Ser-[protein]  (endoplasmic reticulum)
   Genes: XYLT2 or XYLT1
   KEGG R05925; MetaNetX MNXR105263, MNXR109949

2. MAR07202, EC 2.4.1.133
   UDP-galactose + Xyl-L-Ser-[protein] -> Gal-Xyl-L-Ser-[protein] + H+ + UDP  (Golgi apparatus)
   Genes: B4GALT7
   KEGG R05926; MetaNetX MNXR100017, MNXR109950

3. MAR07203, EC 2.4.1.134
   Gal-Xyl-L-Ser-[protein] + UDP-galactose -> Gal2-Xyl-L-Ser-[protein] + H+ + UDP  (Golgi apparatus)
   Genes: B3GALT6
   KEGG R05927; MetaNetX MNXR100016

4. MAR07205, EC 2.4.1.135
   Gal2-Xyl-L-Ser-[protein] + UDP-glucuronate -> 3-beta-D-glucuronosyl-3-beta-D-galactosyl-4-beta-D-galactosyl-O-beta-D-xylosylprotein + H+ + UDP  (Golgi apparatus)
   Genes: B3GAT1 or B3GAT2 or B3GAT3
   KEGG R05928; MetaNetX MNXR100174, MNXR108999

5. MAR07206, EC 2.4.1.174
   3-beta-D-glucuronosyl-3-beta-D-galactosyl-4-beta-D-galactosyl-O-beta-D-xylosylprotein + UDP-N-acetyl-D-galactosamine -> chondroitin sulfate precursor (GalNAc-GlcA-(Gal)2-Xyl-L-Ser (protein)) + H+ + UDP  (Golgi apparatus)
   Genes: CSGALNACT1 or CSGALNACT2
   KEGG R05929; MetaNetX MNXR109951, MNXR99995

6. MAR07491, EC 2.8.2.5, 2.8.2.35
   chondroitin sulfate precursor (GalNAc-GlcA-(Gal)2-Xyl-L-Ser (protein)) + 2 PAPS -> chondroitin sulfate A (GalNAc4S-GlcA), B (IdoA2S-GalNAc4S), and E (GalNAc4,6diS-GlcA), precursor 1 + 2 H+ + 2 PAP  (Golgi apparatus)
   Genes: CHST12 or CHST14 or CHST11 or CHST13
   MetaNetX MNXR104173

7. MAR07492, EC 2.8.2.17
   chondroitin sulfate A (GalNAc4S-GlcA), B (IdoA2S-GalNAc4S), and E (GalNAc4,6diS-GlcA), precursor 1 + 2 PAPS -> chondroitin sulfate E (GalNAc4,6diS-GlcA), precursor 2 + 2 H+ + 2 PAP  (Golgi apparatus)
   Genes: CHST7
   MetaNetX MNXR104197

8. MAR07493, EC 2.4.1.175, 2.4.1.226
   chondroitin sulfate E (GalNAc4,6diS-GlcA), precursor 2 + UDP-glucuronate -> chondroitin sulfate E (GalNAc4,6diS-GlcA), precursor 3 + H+ + UDP  (Golgi apparatus)
   Genes: CHPF2 or CHPF or CHSY1 or CHSY3
   MetaNetX MNXR100169

9. MAR07494, EC 2.4.1.226
   chondroitin sulfate E (GalNAc4,6diS-GlcA), precursor 3 + UDP-N-acetylglucosamine -> chondroitin sulfate E (GalNAc4,6diS-GlcA), precursor 4 + H+ + UDP  (Golgi apparatus)
   Genes: CHPF or CHSY1 or CSGALNACT1 or CSGALNACT2 or CHSY3
   MetaNetX MNXR100000

10. MAR07551
   chondroitin sulfate E (GalNAc4,6diS-GlcA), precursor 4 + PAPS -> chondroitin sulfate E (GalNAc4,6diS-GlcA), precursor 5a + H+ + PAP  (Golgi apparatus)
   Genes: CHST12 or CHST14 or CHST11 or CHST13
   MetaNetX MNXR104175

11. MAR07553, EC 2.8.2.17
   chondroitin sulfate E (GalNAc4,6diS-GlcA), precursor 5a + PAPS -> chondroitin sulfate E (GalNAc4,6diS-GlcA) proteoglycan + H+ + PAP  (Golgi apparatus)
   Genes: CHST7
   MetaNetX MNXR104198

12. MAR07552, EC 2.8.2.17, 2.8.2.33
   chondroitin sulfate E (GalNAc4,6diS-GlcA), precursor 4 + PAPS -> chondroitin sulfate E (GalNAc4,6diS-GlcA), precursor 5b + H+ + PAP  (Golgi apparatus)
   Genes: CHST3 or CHST7 or CHST15
   MetaNetX MNXR104199 Closed in the default model.

13. MAR07554
   chondroitin sulfate E (GalNAc4,6diS-GlcA), precursor 5b + PAPS -> chondroitin sulfate E (GalNAc4,6diS-GlcA) proteoglycan + H+ + PAP  (Golgi apparatus)
   Evidence: PMID 10956661
   MetaNetX MNXR104177 Closed in the default model.

14. MAR07495, EC 2.4.1.175, 2.4.1.226
   chondroitin sulfate A (GalNAc4S-GlcA), B (IdoA2S-GalNAc4S), and E (GalNAc4,6diS-GlcA), precursor 1 + UDP-glucuronate -> chondroitin sulfate A (GalNAc4S-GlcA) and B (IdoA2S-GalNAc4S), precursor 2 + H+ + UDP  (Golgi apparatus)
   Genes: CHPF2 or CHPF or CHSY1 or CHSY3
   MetaNetX MNXR100166 Closed in the default model.

15. MAR07496, EC 2.4.1.226
   chondroitin sulfate A (GalNAc4S-GlcA) and B (IdoA2S-GalNAc4S), precursor 2 + UDP-N-acetylglucosamine -> chondroitin sulfate A (GalNAc4S-GlcA) and B (IdoA2S-GalNAc4S), precursor 3 + H+ + UDP  (Golgi apparatus)
   Genes: CHPF or CHSY1 or CSGALNACT1 or CSGALNACT2 or CHSY3
   MetaNetX MNXR99997 Closed in the default model.

16. MAR07497
   chondroitin sulfate A (GalNAc4S-GlcA) and B (IdoA2S-GalNAc4S), precursor 3 -> chondroitin sulfate B (IdoA2S-GalNAc4S), precursor 4  (Golgi apparatus)
   MetaNetX MNXR100164 Closed in the default model.

17. MAR07509, EC 2.8.2.5, 2.8.2.35
   chondroitin sulfate B (IdoA2S-GalNAc4S), precursor 4 + PAPS -> chondroitin sulfate B (IdoA2S-GalNAc4s), precursor 5 + H+ + PAP  (Golgi apparatus)
   Genes: CHST12 or CHST14 or CHST11 or CHST13
   MetaNetX MNXR104178 Closed in the default model.

18. MAR07510, EC 5.1.3.19, 2.8.2.-
   chondroitin sulfate B (IdoA2S-GalNAc4s), precursor 5 + PAPS -> chondroitin sulfate B - dermatan sulfate (IdoA2S-GalNAc4S) proteoglycan + H+ + PAP  (Golgi apparatus)
   Genes: DSE or UST
   MetaNetX MNXR104157 Closed in the default model.

19. MAR07498
   chondroitin sulfate A (GalNAc4S-GlcA) and B (IdoA2S-GalNAc4S), precursor 3 + PAPS -> chondroitin sulfate A (GalNAc4S-GlcA) proteoglycan + H+ + PAP  (Golgi apparatus)
   Genes: CHST12 or CHST14 or CHST11 or CHST13
   MetaNetX MNXR104174 Closed in the default model.

20. MAR07519, EC 2.8.2.17, 2.8.2.33
   chondroitin sulfate precursor (GalNAc-GlcA-(Gal)2-Xyl-L-Ser (protein)) + 2 PAPS -> chondroitin sulfate C (GalNAc6S-GlcA) and D (GlcNAc6S-GlcA2S), precursor 1 + 2 H+ + 2 PAP  (Golgi apparatus)
   Genes: CHST3 or CHST7 or CHST15
   MetaNetX MNXR104193 Closed in the default model.

21. MAR07490
   chondroitin sulfate C (GalNAc6S-GlcA) and D (GlcNAc6S-GlcA2S), precursor 1 + 2 PAPS -> chondroitin sulfate E (GalNAc4,6diS-GlcA), precursor 2 + 2 H+ + 2 PAP  (Golgi apparatus)
   MetaNetX MNXR104176 Closed in the default model.

22. MAR07520, EC 2.4.1.175, 2.4.1.226
   chondroitin sulfate C (GalNAc6S-GlcA) and D (GlcNAc6S-GlcA2S), precursor 1 + UDP-glucuronate -> chondroitin sulfate C (GalNAc6S-GlcA), precursor 2 + H+ + UDP  (Golgi apparatus)
   Genes: CHPF2 or CHPF or CHSY1 or CHSY3
   MetaNetX MNXR100167 Closed in the default model.

23. MAR07521, EC 2.4.1.226
   chondroitin sulfate C (GalNAc6S-GlcA), precursor 2 + UDP-N-acetylglucosamine -> chondroitin sulfate C (GalNAc6S-GlcA), precursor 3 + H+ + UDP  (Golgi apparatus)
   Genes: CHPF or CHSY1 or CSGALNACT1 or CSGALNACT2 or CHSY3
   MetaNetX MNXR99998 Closed in the default model.

24. MAR07522, EC 2.8.2.17, 2.8.2.33
   chondroitin sulfate C (GalNAc6S-GlcA), precursor 3 + PAPS -> chondroitin sulfate C (GalNAc6S-GlcA) proteoglycan + H+ + PAP  (Golgi apparatus)
   Genes: CHST3 or CHST7 or CHST15
   MetaNetX MNXR104195 Closed in the default model.

25. MAR07534, EC 2.8.2.-
   chondroitin sulfate C (GalNAc6S-GlcA) and D (GlcNAc6S-GlcA2S), precursor 1 + PAPS -> chondroitin sulfate D (GlcNAc6S-GlcA2S) precursor 2 + H+ + PAP  (Golgi apparatus)
   Genes: UST
   MetaNetX MNXR104155 Closed in the default model.

26. MAR07535, EC 2.4.1.175, 2.4.1.226
   chondroitin sulfate D (GlcNAc6S-GlcA2S) precursor 2 + UDP-glucuronate -> chondroitin sulfate D (GlcNAc6S-GlcA2S), precursor 3 + H+ + UDP  (Golgi apparatus)
   Genes: CHPF2 or CHPF or CHSY1 or CHSY3
   MetaNetX MNXR100168 Closed in the default model.

27. MAR07536, EC 2.4.1.226
   chondroitin sulfate D (GlcNAc6S-GlcA2S), precursor 3 + UDP-N-acetylglucosamine -> chondroitin sulfate D (GlcNAc6S-GlcA2S), precursor 4 + H+ + UDP  (Golgi apparatus)
   Genes: CHPF or CHSY1 or CSGALNACT1 or CSGALNACT2 or CHSY3
   MetaNetX MNXR99999 Closed in the default model.

28. MAR07537, EC 2.8.2.17, 2.8.2.33
   chondroitin sulfate D (GlcNAc6S-GlcA2S), precursor 4 + PAPS -> chondroitin sulfate D (GlcNAc6S-GlcA2S), precursor 5 + H+ + PAP  (Golgi apparatus)
   Genes: CHST3 or CHST7 or CHST15
   MetaNetX MNXR104196 Closed in the default model.

29. MAR07538, EC 2.8.2.-
   chondroitin sulfate D (GlcNAc6S-GlcA2S), precursor 5 + PAPS -> chondroitin sulfate D (GlcNAc6S-GlcA2S) proteoglycan + H+ + PAP  (Golgi apparatus)
   Genes: UST
   MetaNetX MNXR104156 Closed in the default model.

30. MAR07207, EC 2.4.1.223
   3-beta-D-glucuronosyl-3-beta-D-galactosyl-4-beta-D-galactosyl-O-beta-D-xylosylprotein + UDP-N-acetylglucosamine -> H+ + heparan sulfate, precursor 1 + UDP  (Golgi apparatus)
   Genes: EXTL3 or EXTL2
   KEGG R05930; MetaNetX MNXR100200, MNXR109952

31. MAR07208, EC 2.4.1.224, 2.4.1.225
   heparan sulfate, precursor 1 + UDP-glucuronate -> H+ + heparan sulfate, precursor 2 + UDP  (Golgi apparatus)
   Genes: EXT2 and EXT1
   MetaNetX MNXR100170

32. MAR07209, EC 2.4.1.223, 2.4.1.224, 2.4.1.225
   heparan sulfate, precursor 2 + UDP-N-acetylglucosamine -> H+ + heparan sulfate, precursor 3 + UDP  (Golgi apparatus)
   Genes: (EXT2 and EXT1) or EXTL3 or EXTL1
   MetaNetX MNXR100202

33. MAR07210, EC 2.4.1.224, 2.4.1.225
   heparan sulfate, precursor 3 + UDP-glucuronate -> H+ + heparan sulfate, precursor 4 + UDP  (Golgi apparatus)
   Genes: EXT2 and EXT1
   MetaNetX MNXR100171

34. MAR07211, EC 2.4.1.223, 2.4.1.224, 2.4.1.225
   heparan sulfate, precursor 4 + UDP-N-acetylglucosamine -> H+ + heparan sulfate, precursor 5 + UDP  (Golgi apparatus)
   Genes: (EXT2 and EXT1) or EXTL3 or EXTL1
   MetaNetX MNXR100203

35. MAR07212, EC 2.4.1.224, 2.4.1.225
   heparan sulfate, precursor 5 + UDP-glucuronate -> H+ + heparan sulfate, precursor 6 + UDP  (Golgi apparatus)
   Genes: EXT2 and EXT1
   MetaNetX MNXR100172

36. MAR07213, EC 2.4.1.223, 2.4.1.224, 2.4.1.225
   heparan sulfate, precursor 6 + UDP-N-acetylglucosamine -> H+ + heparan sulfate, precursor 7 + UDP  (Golgi apparatus)
   Genes: (EXT2 and EXT1) or EXTL3 or EXTL1
   MetaNetX MNXR100204

37. MAR07214, EC 2.4.1.224, 2.4.1.225
   heparan sulfate, precursor 7 + UDP-glucuronate -> H+ + heparan sulfate, precursor 8 + UDP  (Golgi apparatus)
   Genes: EXT2 and EXT1
   MetaNetX MNXR100173

38. MAR07215, EC 2.4.1.223, 2.4.1.224, 2.4.1.225
   heparan sulfate, precursor 8 + UDP-N-acetylglucosamine -> H+ + heparan sulfate, precursor 9 + UDP  (Golgi apparatus)
   Genes: (EXT2 and EXT1) or EXTL3 or EXTL1
   MetaNetX MNXR100205

39. MAR07216, EC 2.8.2.8
   4 H2O + heparan sulfate, precursor 9 + 4 PAPS -> 4 acetate + 4 H+ + heparan sulfate, precursor 10 + 4 PAP  (Golgi apparatus)
   Genes: NDST1 or NDST4 or NDST3 or NDST2 or ENSG00000272916
   MetaNetX MNXR100194

40. MAR07217, EC 5.1.3.17
   heparan sulfate, precursor 10 -> heparan sulfate, precursor 11  (Golgi apparatus)
   Genes: GLCE
   KEGG R04389; MetaNetX MNXR100165, MNXR108860

41. MAR07218, EC 2.8.2.-
   heparan sulfate, precursor 11 + 2 PAPS -> 2 H+ + heparan sulfate, precursor 12 + 2 PAP  (Golgi apparatus)
   Genes: HS2ST1
   MetaNetX MNXR104158

42. MAR07219, EC 2.8.2.-
   heparan sulfate, precursor 12 + 3 PAPS -> 3 H+ + heparan sulfate, precursor 13 + 3 PAP  (Golgi apparatus)
   Genes: HS6ST1 or HS6ST2 or HS6ST3
   MetaNetX MNXR104200

43. MAR07220, EC 2.8.2.23
   heparan sulfate, precursor 13 + PAPS -> H+ + heparan sulfate, precursor 14 + PAP  (Golgi apparatus)
   Genes: HS3ST1 or HS3ST4 or HS3ST5
   MetaNetX MNXR104165

44. MAR07221, EC 2.8.2.23, 2.8.2.29
   heparan sulfate, precursor 14 + PAPS -> H+ + heparan sulfate, precursor 15 + PAP  (Golgi apparatus)
   Genes: HS3ST2 or HS3ST4 or HS3ST5
   MetaNetX MNXR104166

45. MAR07222, EC 2.8.2.23, 2.8.2.30
   heparan sulfate, precursor 15 + PAPS -> H+ + heparan sulfate proteoglycan + PAP  (Golgi apparatus)
   Genes: HS3ST1 or HS3ST3B1 or HS3ST3A1 or HS3ST6 or HS3ST4 or HS3ST5
   MetaNetX MNXR104167

Subsystem: Chondroitin / heparan sulfate biosynthesis